Metabolic pathways - Helicobacter felis (part 2 of 4)
KEGG pathway hfe01100
Organism: Helicobacter felis (Prokaryotes > Bacteria > Campylobacterota > Helicobacter)
Genes are placed on KEGG's reference pathway by orthology. The organism may not use every step.

Fatty acid biosynthesis, initiation (module M00082, complete in this genome):
Step 4: Acetyl-[acyl-carrier protein] + Malonyl-[acyl-carrier protein] <=> Acetoacetyl-[acp]. Acetyl-[acyl-carrier protein] + Malonyl-[acyl-carrier protein] <=> Acetoacetyl-[acp] + CO2 + Acyl-carrier protein (R04355, EC 2.3.1.179). Catalysed by 3-oxoacyl-[acyl-carrier-protein] synthase II: fabF (HFELIS_04040).
  Alternative to steps 3-4: Acetyl-CoA + Malonyl-[acyl-carrier protein] <=> Acetoacetyl-[acp]. Acetyl-CoA + Malonyl-[acyl-carrier protein] <=> Acetoacetyl-[acp] + CoA + CO2 (R10707, EC 2.3.1.180). Catalysed by 3-oxoacyl-[acyl-carrier-protein] synthase III: fabH (HFELIS_03240).

UDP-Glc biosynthesis, Glc => UDP-Glc (module M00549, complete in this genome):
Step 1: alpha-D-Glucose <=> alpha-D-Glucose 6-phosphate. ATP + alpha-D-Glucose <=> ADP + alpha-D-Glucose 6-phosphate (R01786, EC 2.7.1.2). Catalysed by glucokinase: glk (HFELIS_04950).
Step 2: alpha-D-Glucose 6-phosphate <=> D-Glucose 1-phosphate. D-Glucose 1-phosphate <=> alpha-D-Glucose 6-phosphate (R00959, EC 5.4.2.2). Catalysed by phosphomannomutase / phosphoglucomutase: HFELIS_08330.
Step 3: D-Glucose 1-phosphate <=> UDP-glucose. UTP + D-Glucose 1-phosphate <=> Diphosphate + UDP-glucose (R00289, EC 2.7.7.9). Catalysed by UTP--glucose-1-phosphate uridylyltransferase: galU (HFELIS_14010).

Phosphatidylethanolamine (PE) biosynthesis, PA => PS => PE (module M00093, complete in this genome):
Step 1: Phosphatidate <=> CDP-diacylglycerol. CTP + Phosphatidate <=> Diphosphate + CDP-diacylglycerol (R01799, EC 2.7.7.41). Catalysed by phosphatidate cytidylyltransferase: cdsA (HFELIS_09870).
Step 2: CDP-diacylglycerol <=> Phosphatidylserine. CDP-diacylglycerol + L-Serine <=> CMP + Phosphatidylserine (R01800, EC 2.7.8.8). Catalysed by CDP-diacylglycerol---serine O-phosphatidyltransferase: pssA (HFELIS_12580).
Step 3: Phosphatidylserine <=> Phosphatidylethanolamine. Phosphatidylserine <=> Phosphatidylethanolamine + CO2 (R02055, EC 4.1.1.65). Catalysed by phosphatidylserine decarboxylase: psd (HFELIS_13440).

Cysteine biosynthesis, serine => cysteine (module M00021, complete in this genome):
Step 1: L-Serine <=> O-Acetyl-L-serine. L-Serine + Acetyl-CoA <=> O-Acetyl-L-serine + CoA (R00586, EC 2.3.1.30). Catalysed by serine O-acetyltransferase: HFELIS_01420.
Step 2: O-Acetyl-L-serine + Hydrogen sulfide <=> L-Cysteine. O-Acetyl-L-serine + Hydrogen sulfide <=> L-Cysteine + Acetate (R00897, EC 2.5.1.47). Catalysed by cysteine synthase: HFELIS_01410, HFELIS_07110.

Phosphate acetyltransferase-acetate kinase pathway, acetyl-CoA => acetate (module M00579, complete in this genome):
Step 1: Acetyl-CoA <=> Acetyl phosphate. Acetyl-CoA + Orthophosphate <=> CoA + Acetyl phosphate (R00230, EC 2.3.1.8). Catalysed by phosphate acetyltransferase: HFELIS_09720.
Step 2: Acetyl phosphate <=> Acetate. ATP + Acetate <=> ADP + Acetyl phosphate (R00315, EC 2.7.2.1). Catalysed by acetate kinase: ackA (HFELIS_09710).

Proline degradation, proline => glutamate (module M00970, complete in this genome):
Step 1: L-Proline <=> (S)-1-Pyrroline-5-carboxylate. L-Proline + Quinone <=> (S)-1-Pyrroline-5-carboxylate + Hydroquinone (R01253, EC 1.5.5.2). Catalysed by RHH-type transcriptional regulator, proline utilization regulon repressor / proline dehydrogenase / delta 1-pyrroline-5-carboxylate dehydrogenase: putA (HFELIS_12510).
Step 2: (S)-1-Pyrroline-5-carboxylate <=> L-Glutamate 5-semialdehyde. L-Glutamate 5-semialdehyde <=> (S)-1-Pyrroline-5-carboxylate + H2O (R03314). Non-enzymatic.
Step 3: L-Glutamate 5-semialdehyde <=> L-Glutamate. L-Glutamate 5-semialdehyde + NADP+ + H2O <=> L-Glutamate + NADPH + H+ (R13148, EC 1.2.1.88). Catalysed by RHH-type transcriptional regulator, proline utilization regulon repressor / proline dehydrogenase / delta 1-pyrroline-5-carboxylate dehydrogenase: putA.

GDP-L-Fuc biosynthesis, GDP-Man => GDP-L-Fuc (module M01016, complete in this genome):
Step 1: GDP-mannose <=> GDP-4-dehydro-6-deoxy-D-mannose. GDP-mannose <=> GDP-4-dehydro-6-deoxy-D-mannose + H2O (R00888, EC 4.2.1.47). Catalysed by GDPmannose 4,6-dehydratase: gmd (HFELIS_15170).
Step 2: GDP-4-dehydro-6-deoxy-D-mannose <=> GDP-L-fucose. GDP-L-fucose + NADP+ <=> GDP-4-dehydro-6-deoxy-D-mannose + NADPH + H+ (R05692, EC 1.1.1.271). Catalysed by GDP-L-fucose synthase: fcl (HFELIS_12760).

Citrate cycle (TCA cycle, Krebs cycle) (module M00009, partly present):
Step 1: Acetyl-CoA + Oxaloacetate <=> Citrate. Reaction R00351 (gltA, HFELIS_09400), as in step 1 of module M00010.
Step 2: Citrate <=> Isocitrate. Reaction R01325 (acnB), as in step 2 of module M00010. Then: Reaction R01900 (acnB), as in step 2 of module M00010. Alternatively: Reaction R01324 (acnB), as in step 2 of module M00010.
Step 3: Isocitrate <=> 2-Oxoglutarate. Reaction R01899 (leuB), as in step 3 of module M00010. Then: Reaction R00268 (leuB), as in step 3 of module M00010. Alternatively: Reaction R00267 (leuB), as in step 3 of module M00010.
Step 4: 2-Oxoglutarate + Enzyme N6-(lipoyl)lysine => [Dihydrolipoyllysine-residue succinyltransferase] S-succinyldihydrolipoyllysine. Reaction R00621 then R03316 or R01700. No gene is listed for this step.
Step 5: [Dihydrolipoyllysine-residue succinyltransferase] S-succinyldihydrolipoyllysine => Succinyl-CoA + Enzyme N6-(dihydrolipoyl)lysine. Reaction R02570. No gene is listed for this step.
Step 6: Enzyme N6-(dihydrolipoyl)lysine <=> Enzyme N6-(lipoyl)lysine. Reaction R07618. No gene is listed for this step.
  Alternative to steps 4-5: 2-Oxoglutarate <=> Succinyl-CoA. 2 Reduced ferredoxin + Succinyl-CoA + CO2 + 2 H+ <=> 2 Oxidized ferredoxin + 2-Oxoglutarate + CoA (R01197, EC 1.2.7.11, 1.2.7.3). Catalysed by 2-oxoglutarate/2-oxoacid ferredoxin oxidoreductase subunit alpha: oorA (HFELIS_09240); 2-oxoglutarate/2-oxoacid ferredoxin oxidoreductase subunit beta: oorB (HFELIS_09230); 2-oxoglutarate ferredoxin oxidoreductase subunit delta: oorD (HFELIS_09250); 2-oxoglutarate ferredoxin oxidoreductase subunit gamma: oorC (HFELIS_09220).
Step 7: Succinyl-CoA <=> Succinate. Reaction R00405 or R00432 or R00727 or R10343. No gene is listed for this step.
Step 8: Succinate <=> Fumarate. Quinone + Succinate <=> Hydroquinone + Fumarate (R02164, EC 1.3.5.1). Catalysed by succinate dehydrogenase flavoprotein subunit: frdA (HFELIS_14080); succinate dehydrogenase iron-sulfur subunit: frdB (HFELIS_14090); succinate dehydrogenase subunit C: frdC (HFELIS_14070).
Step 9: Fumarate <=> (S)-Malate. (S)-Malate <=> Fumarate + H2O (R01082, EC 4.2.1.2). Catalysed by fumarate hydratase, class II: HFELIS_10710.
Step 10: (S)-Malate <=> Oxaloacetate. (S)-Malate + Quinone <=> Oxaloacetate + Hydroquinone (R00361, EC 1.1.5.4). Catalysed by malate dehydrogenase (quinone): HFELIS_11870.

Reductive pentose phosphate cycle (Calvin cycle) (module M00165, partly present):
Step 1: CO2 + D-Ribulose 1,5-bisphosphate <=> 3-Phospho-D-glycerate. Reaction R00024. No gene is listed for this step.
Step 2: 3-Phospho-D-glycerate <=> 3-Phospho-D-glyceroyl phosphate. ATP + 3-Phospho-D-glycerate <=> ADP + 3-Phospho-D-glyceroyl phosphate (R01512, EC 2.7.2.3). Catalysed by phosphoglycerate kinase: pgk (HFELIS_08120).
Step 3: 3-Phospho-D-glyceroyl phosphate <=> D-Glyceraldehyde 3-phosphate. D-Glyceraldehyde 3-phosphate + Orthophosphate + NAD+ <=> 3-Phospho-D-glyceroyl phosphate + NADH + H+ (R01061, EC 1.2.1.12). Catalysed by glyceraldehyde 3-phosphate dehydrogenase (phosphorylating): gapA (HFELIS_08110).
Step 4: D-Glyceraldehyde 3-phosphate <=> Glycerone phosphate (R01015, EC 5.3.1.1). Catalysed by triosephosphate isomerase (TIM): tpiA (HFELIS_14060).
Step 5: D-Glyceraldehyde 3-phosphate + Glycerone phosphate <=> D-Fructose 1,6-bisphosphate. D-Fructose 1,6-bisphosphate <=> Glycerone phosphate + D-Glyceraldehyde 3-phosphate (R01068, EC 4.1.2.13). Catalysed by fructose-bisphosphate aldolase, class II: fba (HFELIS_11590).
Step 6: D-Fructose 1,6-bisphosphate <=> D-Fructose 6-phosphate. D-Fructose 1,6-bisphosphate + H2O <=> D-Fructose 6-phosphate + Orthophosphate (R00762, EC 3.1.3.11). Catalysed by fructose-1,6-bisphosphatase I: fbp (HFELIS_14890).
Step 7: D-Fructose 6-phosphate + D-Glyceraldehyde 3-phosphate <=> D-Erythrose 4-phosphate + D-Xylulose 5-phosphate. Reaction R01067 (tkt), as in step 1 of module M00007.
Step 8: D-Erythrose 4-phosphate + Glycerone phosphate <=> Sedoheptulose 1,7-bisphosphate. Sedoheptulose 1,7-bisphosphate <=> Glycerone phosphate + D-Erythrose 4-phosphate (R01829, EC 4.1.2.13). Catalysed by fructose-bisphosphate aldolase, class II: fba.
Step 9: From the product of step 7: D-Erythrose 4-phosphate + D-Fructose 6-phosphate <=> Sedoheptulose 7-phosphate + D-Glyceraldehyde 3-phosphate. Reaction R08575 (tal), as in step 2 of module M00007.
Step 10: From the product of step 8: Sedoheptulose 1,7-bisphosphate <=> Sedoheptulose 7-phosphate. Reaction R01845. No gene is listed for this step.
Step 11: Sedoheptulose 7-phosphate + D-Glyceraldehyde 3-phosphate <=> D-Ribose 5-phosphate + D-Xylulose 5-phosphate. Reaction R01641 (tkt), as in step 3 of module M00007.
Step 12: D-Ribose 5-phosphate <=> D-Ribulose 5-phosphate. Reaction R01056 (rpiB), as in step 5 of module M00007.
Step 13: From the product of step 11: D-Xylulose 5-phosphate <=> D-Ribulose 5-phosphate. Reaction R01529 (rep), as in step 4 of module M00007.
Step 14: D-Ribulose 5-phosphate <=> D-Ribulose 1,5-bisphosphate. Reaction R01523. No gene is listed for this step.

De novo purine biosynthesis, PRPP + glutamine => IMP (module M00048, partly present):
Step 1: 5-Phospho-alpha-D-ribose 1-diphosphate + L-Glutamine <=> 5-Phosphoribosylamine. 5-Phosphoribosylamine + Diphosphate + L-Glutamate <=> L-Glutamine + 5-Phospho-alpha-D-ribose 1-diphosphate + H2O (R01072, EC 2.4.2.14). Catalysed by amidophosphoribosyltransferase: purF (HFELIS_06440).
Step 2: 5-Phosphoribosylamine <=> 5'-Phosphoribosylglycinamide. ATP + 5-Phosphoribosylamine + Glycine <=> ADP + Orthophosphate + 5'-Phosphoribosylglycinamide (R04144, EC 6.3.4.13). Catalysed by phosphoribosylamine---glycine ligase: purD (HFELIS_03010), HFELIS_06480.
Step 3: 5'-Phosphoribosylglycinamide <=> 5'-Phosphoribosyl-N-formylglycinamide. 10-Formyltetrahydrofolate + 5'-Phosphoribosylglycinamide <=> Tetrahydrofolate + 5'-Phosphoribosyl-N-formylglycinamide (R04325, EC 2.1.2.2). Catalysed by phosphoribosylglycinamide formyltransferase 1: HFELIS_01240.
Step 4: 5'-Phosphoribosyl-N-formylglycinamide <=> 2-(Formamido)-N1-(5'-phosphoribosyl)acetamidine. ATP + 5'-Phosphoribosyl-N-formylglycinamide + L-Glutamine + H2O <=> ADP + Orthophosphate + 2-(Formamido)-N1-(5'-phosphoribosyl)acetamidine + L-Glutamate (R04463, EC 6.3.5.3). Catalysed by phosphoribosylformylglycinamidine synthase: HFELIS_06490.
Step 5: 2-(Formamido)-N1-(5'-phosphoribosyl)acetamidine <=> Aminoimidazole ribotide. ATP + 2-(Formamido)-N1-(5'-phosphoribosyl)acetamidine <=> ADP + Orthophosphate + Aminoimidazole ribotide (R04208, EC 6.3.3.1). Catalysed by phosphoribosylformylglycinamidine cyclo-ligase: purM (HFELIS_06450).
Step 6: Aminoimidazole ribotide <=> 5-Carboxyamino-1-(5-phospho-D-ribosyl)imidazole. Reaction R07404. No gene is listed for this step.
Step 7: 5-Carboxyamino-1-(5-phospho-D-ribosyl)imidazole <=> 1-(5-Phospho-D-ribosyl)-5-amino-4-imidazolecarboxylate (R07405, EC 5.4.99.18). Catalysed by 5-(carboxyamino)imidazole ribonucleotide mutase: purE (HFELIS_06420).
Step 8: 1-(5-Phospho-D-ribosyl)-5-amino-4-imidazolecarboxylate <=> 1-(5'-Phosphoribosyl)-5-amino-4-(N-succinocarboxamide)-imidazole. ATP + 1-(5-Phospho-D-ribosyl)-5-amino-4-imidazolecarboxylate + L-Aspartate <=> ADP + Orthophosphate + 1-(5'-Phosphoribosyl)-5-amino-4-(N-succinocarboxamide)-imidazole (R04591, EC 6.3.2.6). Catalysed by phosphoribosylaminoimidazole-succinocarboxamide synthase: purC (HFELIS_06430).
Step 9: 1-(5'-Phosphoribosyl)-5-amino-4-(N-succinocarboxamide)-imidazole <=> 1-(5'-Phosphoribosyl)-5-amino-4-imidazolecarboxamide. 1-(5'-Phosphoribosyl)-5-amino-4-(N-succinocarboxamide)-imidazole <=> Fumarate + 1-(5'-Phosphoribosyl)-5-amino-4-imidazolecarboxamide (R04559, EC 4.3.2.2). Catalysed by adenylosuccinate lyase: purB.
Step 10: 1-(5'-Phosphoribosyl)-5-amino-4-imidazolecarboxamide <=> 1-(5'-Phosphoribosyl)-5-formamido-4-imidazolecarboxamide. 10-Formyltetrahydrofolate + 1-(5'-Phosphoribosyl)-5-amino-4-imidazolecarboxamide <=> Tetrahydrofolate + 1-(5'-Phosphoribosyl)-5-formamido-4-imidazolecarboxamide (R04560, EC 2.1.2.3). Catalysed by phosphoribosylaminoimidazolecarboxamide formyltransferase / IMP cyclohydrolase: HFELIS_06470.
Step 11: 1-(5'-Phosphoribosyl)-5-formamido-4-imidazolecarboxamide <=> IMP. IMP + H2O <=> 1-(5'-Phosphoribosyl)-5-formamido-4-imidazolecarboxamide (R01127, EC 3.5.4.10). Catalysed by phosphoribosylaminoimidazolecarboxamide formyltransferase / IMP cyclohydrolase: HFELIS_06470.

Pentose phosphate pathway (Pentose phosphate cycle) (module M00004, partly present):
Step 1: beta-D-Glucose 6-phosphate <=> D-Glucono-1,5-lactone 6-phosphate. Reaction R02736 (zwf), as in step 1 of module M00008. Alternatively: beta-D-Glucose 6-phosphate + NAD+ <=> D-Glucono-1,5-lactone 6-phosphate + NADH + H+ (R10907, EC 1.1.1.363). Catalysed by glucose-6-phosphate 1-dehydrogenase: zwf.
Step 2: D-Glucono-1,5-lactone 6-phosphate <=> 6-Phospho-D-gluconate. Reaction R02035 (pgl), as in step 2 of module M00008.
Step 3: 6-Phospho-D-gluconate <=> D-Ribulose 5-phosphate. Reaction R01528 or R10221. No gene is listed for this step.
Step 4: D-Ribulose 5-phosphate <=> D-Xylulose 5-phosphate. Reaction R01529 (rep), as in step 4 of module M00007.
Step 5: From the product of step 3: D-Ribulose 5-phosphate <=> D-Ribose 5-phosphate. Reaction R01056 (rpiB), as in step 5 of module M00007.
Step 6: D-Ribose 5-phosphate + D-Xylulose 5-phosphate <=> Sedoheptulose 7-phosphate + D-Glyceraldehyde 3-phosphate. Reaction R01641 (tkt), as in step 3 of module M00007.
Step 7: Sedoheptulose 7-phosphate + D-Glyceraldehyde 3-phosphate <=> D-Erythrose 4-phosphate + D-Fructose 6-phosphate. Reaction R08575 (tal), as in step 2 of module M00007.
Step 8: D-Erythrose 4-phosphate + D-Xylulose 5-phosphate <=> D-Fructose 6-phosphate + D-Glyceraldehyde 3-phosphate. Reaction R01067 (tkt), as in step 1 of module M00007.
Step 9: D-Fructose 6-phosphate <=> alpha-D-Glucose 6-phosphate. alpha-D-Glucose 6-phosphate <=> D-Fructose 6-phosphate (R13199, EC 5.3.1.9). Catalysed by glucose-6-phosphate isomerase: pgi1 (HFELIS_04960).
Step 10: alpha-D-Glucose 6-phosphate <=> beta-D-Glucose 6-phosphate (R02739, EC 5.3.1.9). Catalysed by glucose-6-phosphate isomerase: pgi1.

Tetrahydrofolate biosynthesis, GTP => THF (module M00126, partly present):
Step 1: GTP <=> Formamidopyrimidine nucleoside triphosphate. Reaction R00428 (folE, HFELIS_09600), as in step 1 of module M00988.
Step 2: Formamidopyrimidine nucleoside triphosphate <=> 2,5-Diaminopyrimidine nucleoside triphosphate. Reaction R05046 (folE, HFELIS_09600), as in step 2 of module M00988.
Step 3: 2,5-Diaminopyrimidine nucleoside triphosphate <=> 2,5-Diamino-6-(5'-triphosphoryl-3',4'-trihydroxy-2'-oxopentyl)-amino-4-oxopyrimidine. Reaction R05048 (folE, HFELIS_09600), as in step 3 of module M00988.
Step 4: 2,5-Diamino-6-(5'-triphosphoryl-3',4'-trihydroxy-2'-oxopentyl)-amino-4-oxopyrimidine <=> 7,8-Dihydroneopterin 3'-triphosphate. Reaction R04639 (folE, HFELIS_09600), as in step 4 of module M00988.
Step 5: 7,8-Dihydroneopterin 3'-triphosphate <=> Dihydroneopterin phosphate. Reaction R04638. No gene is listed for this step.
Step 6: Dihydroneopterin phosphate <=> 7,8-Dihydroneopterin. Reaction R04621. No gene is listed for this step.
Step 7: 7,8-Dihydroneopterin <=> 6-(Hydroxymethyl)-7,8-dihydropterin. 7,8-Dihydroneopterin <=> Glycolaldehyde + 6-(Hydroxymethyl)-7,8-dihydropterin (R03504, EC 4.1.2.25). Catalysed by 7,8-dihydroneopterin aldolase/epimerase/oxygenase: HFELIS_06610.
Step 8: 6-(Hydroxymethyl)-7,8-dihydropterin <=> 6-Hydroxymethyl-7,8-dihydropterin diphosphate. ATP + 6-(Hydroxymethyl)-7,8-dihydropterin <=> AMP + 6-Hydroxymethyl-7,8-dihydropterin diphosphate (R03503, EC 2.7.6.3). Catalysed by 2-amino-4-hydroxy-6-hydroxymethyldihydropteridine diphosphokinase: HFELIS_13840.
Step 9: From the product of step 7: 6-(Hydroxymethyl)-7,8-dihydropterin <=> Dihydropteroate. 6-(Hydroxymethyl)-7,8-dihydropterin + 4-Aminobenzoate <=> Dihydropteroate + H2O (R03066, EC 2.5.1.15). Catalysed by dihydropteroate synthase: folP (HFELIS_04130).
Step 10: From the product of step 8: 6-Hydroxymethyl-7,8-dihydropterin diphosphate <=> Dihydropteroate. 6-Hydroxymethyl-7,8-dihydropterin diphosphate + 4-Aminobenzoate <=> Diphosphate + Dihydropteroate (R03067, EC 2.5.1.15). Catalysed by dihydropteroate synthase: folP.
Step 11: Dihydropteroate <=> Dihydrofolate. ATP + Dihydropteroate + L-Glutamate <=> ADP + Orthophosphate + Dihydrofolate (R02237, EC 6.3.2.12, 6.3.2.17). Catalysed by dihydrofolate synthase / folylpolyglutamate synthase: folC (HFELIS_04820).
Step 12: Dihydrofolate <=> Tetrahydrofolate. Reaction R00936 or R00939. No gene is listed for this step.

KDO2-lipid A biosynthesis, Raetz pathway, LpxL-LpxM type (module M00060, partly present):
Step 1: UDP-N-acetyl-alpha-D-glucosamine <=> UDP-3-O-(3-hydroxytetradecanoyl)-N-acetylglucosamine. (3R)-3-Hydroxytetradecanoyl-[acyl-carrier protein] + UDP-N-acetyl-alpha-D-glucosamine <=> Acyl-carrier protein + UDP-3-O-(3-hydroxytetradecanoyl)-N-acetylglucosamine (R04567, EC 2.3.1.129). Catalysed by UDP-N-acetylglucosamine acyltransferase: lpxA (HFELIS_07000).
Step 2: UDP-3-O-(3-hydroxytetradecanoyl)-N-acetylglucosamine <=> UDP-3-O-(3-hydroxytetradecanoyl)-D-glucosamine. UDP-3-O-(3-hydroxytetradecanoyl)-N-acetylglucosamine + H2O <=> UDP-3-O-(3-hydroxytetradecanoyl)-D-glucosamine + Acetate (R04587, EC 3.5.1.108). Catalysed by UDP-3-O-[3-hydroxymyristoyl] N-acetylglucosamine deacetylase: lpxC (HFELIS_04340).
Step 3: UDP-3-O-(3-hydroxytetradecanoyl)-D-glucosamine <=> UDP-2,3-bis(3-hydroxytetradecanoyl)glucosamine. UDP-3-O-(3-hydroxytetradecanoyl)-D-glucosamine + (3R)-3-Hydroxytetradecanoyl-[acyl-carrier protein] <=> UDP-2,3-bis(3-hydroxytetradecanoyl)glucosamine + Acyl-carrier protein (R04550, EC 2.3.1.191). Catalysed by UDP-3-O-[3-hydroxymyristoyl] glucosamine N-acyltransferase: lpxD (HFELIS_14050).
Step 4: UDP-2,3-bis(3-hydroxytetradecanoyl)glucosamine <=> Lipid X. UDP-2,3-bis(3-hydroxytetradecanoyl)glucosamine + H2O <=> UMP + Lipid X (R04549, EC 3.6.1.54). Catalysed by UDP-2,3-diacylglucosamine hydrolase: HFELIS_07480.
Step 5: UDP-2,3-bis(3-hydroxytetradecanoyl)glucosamine + Lipid X <=> Lipid A disaccharide. UDP-2,3-bis(3-hydroxytetradecanoyl)glucosamine + Lipid X <=> UDP + Lipid A disaccharide (R04606, EC 2.4.1.182). Catalysed by lipid-A-disaccharide synthase: lpxB (HFELIS_05050).
Step 6: Lipid A disaccharide <=> 2,3,2'3'-Tetrakis(3-hydroxytetradecanoyl)-D-glucosaminyl-1,6-beta-D-glucosamine 1,4'-bisphosphate. ATP + Lipid A disaccharide <=> ADP + 2,3,2'3'-Tetrakis(3-hydroxytetradecanoyl)-D-glucosaminyl-1,6-beta-D-glucosamine 1,4'-bisphosphate (R04657, EC 2.7.1.130). Catalysed by tetraacyldisaccharide 4'-kinase: lpxK (HFELIS_09920).
Step 7: 2,3,2'3'-Tetrakis(3-hydroxytetradecanoyl)-D-glucosaminyl-1,6-beta-D-glucosamine 1,4'-bisphosphate <=> 3-Deoxy-D-manno-octulosonyl-lipid IV(A). 2,3,2'3'-Tetrakis(3-hydroxytetradecanoyl)-D-glucosaminyl-1,6-beta-D-glucosamine 1,4'-bisphosphate + CMP-3-deoxy-D-manno-octulosonate <=> 3-Deoxy-D-manno-octulosonyl-lipid IV(A) + CMP (R04658, EC 2.4.99.12). Catalysed by 3-deoxy-D-manno-octulosonic-acid transferase: kdtA (HFELIS_09580).
Step 8: 3-Deoxy-D-manno-octulosonyl-lipid IV(A) <=> KDO2-lipid IVA. 3-Deoxy-D-manno-octulosonyl-lipid IV(A) + CMP-3-deoxy-D-manno-octulosonate <=> KDO2-lipid IVA + CMP (R05074, EC 2.4.99.13). Catalysed by 3-deoxy-D-manno-octulosonic-acid transferase: kdtA.
Step 9: KDO2-lipid IVA <=> Lauroyl-KDO2-lipid IV(A). Dodecanoyl-[acyl-carrier protein] + KDO2-lipid IVA <=> Lauroyl-KDO2-lipid IV(A) + Acyl-carrier protein (R05146, EC 2.3.1.241). Catalysed by Kdo2-lipid IVA lauroyltransferase/acyltransferase: HFELIS_06650.
Step 10: Lauroyl-KDO2-lipid IV(A) <=> KDO2-lipid A. Reaction R05075. No gene is listed for this step.

Reductive citrate cycle (Arnon-Buchanan cycle) (module M00173, partly present):
Step 1: Acetyl-CoA <=> Pyruvate. 2 Reduced ferredoxin + Acetyl-CoA + CO2 + 2 H+ <=> 2 Oxidized ferredoxin + Pyruvate + CoA (R01196, EC 1.2.7.1, 1.2.7.11). Catalysed by pyruvate ferredoxin oxidoreductase alpha subunit: HFELIS_07810; pyruvate ferredoxin oxidoreductase beta subunit: HFELIS_07820; pyruvate ferredoxin oxidoreductase delta subunit: HFELIS_07800; 2-oxoglutarate/2-oxoacid ferredoxin oxidoreductase subunit alpha: oorA; 2-oxoglutarate/2-oxoacid ferredoxin oxidoreductase subunit beta: oorB.
Step 2: Pyruvate <=> Phosphoenolpyruvate. ATP + Pyruvate + H2O <=> AMP + Phosphoenolpyruvate + Orthophosphate (R00199, EC 2.7.9.2). Catalysed by pyruvate, water dikinase: ppsA (HFELIS_09180).
Step 3: Phosphoenolpyruvate <=> Oxaloacetate. Orthophosphate + Oxaloacetate <=> H2O + Phosphoenolpyruvate + CO2 (R00345, EC 4.1.1.31). Catalysed by phosphoenolpyruvate carboxylase: ppc (HFELIS_10830).
Step 4: Oxaloacetate <=> (S)-Malate. Reaction R00342. No gene is listed for this step.
Step 5: (S)-Malate <=> Fumarate. Reaction R01082 (HFELIS_10710), as in step 9 of module M00009.
Step 6: Fumarate <=> Succinate. Reaction R02164 (frdA, frdB, frdC), as in step 8 of module M00009.
Step 7: Succinate <=> Succinyl-CoA. Reaction R00405. No gene is listed for this step.
Step 8: Succinyl-CoA <=> 2-Oxoglutarate. Reaction R01197 (oorA, oorB, oorD, oorC), as in the alternative to steps 4-5 of module M00009.
Step 9: 2-Oxoglutarate <=> Isocitrate. Reaction R00267 (leuB), as in step 3 of module M00010.
Step 10: Isocitrate <=> cis-Aconitate. Reaction R01900 (acnB), as in step 2 of module M00010.
Step 11: cis-Aconitate <=> Citrate. Reaction R01325 (acnB), as in step 2 of module M00010.
Step 12: Citrate <=> (3S)-Citryl-CoA. Reaction R01322. No gene is listed for this step.
Step 13: (3S)-Citryl-CoA <=> Oxaloacetate + Acetyl-CoA. Reaction R00354. No gene is listed for this step.

Riboflavin biosynthesis, plants and bacteria, GTP => riboflavin/FMN/FAD (module M00125, partly present):
Step 1: GTP <=> 2,5-Diamino-6-(5-phospho-D-ribosylamino)pyrimidin-4(3H)-one. GTP + 4 H2O <=> Formate + 2,5-Diamino-6-(5-phospho-D-ribosylamino)pyrimidin-4(3H)-one + 2 Orthophosphate (R00425, EC 3.5.4.25). Catalysed by GTP cyclohydrolase II: ribA2 (HFELIS_05650); 3,4-dihydroxy 2-butanone 4-phosphate synthase / GTP cyclohydrolase II: ribA1 (HFELIS_05260).
Step 2: 2,5-Diamino-6-(5-phospho-D-ribosylamino)pyrimidin-4(3H)-one <=> 5-Amino-6-(5'-phosphoribosylamino)uracil. 2,5-Diamino-6-(5-phospho-D-ribosylamino)pyrimidin-4(3H)-one + H2O <=> 5-Amino-6-(5'-phosphoribosylamino)uracil + Ammonia (R03459, EC 3.5.4.26). Catalysed by diaminohydroxyphosphoribosylaminopyrimidine deaminase / 5-amino-6-(5-phosphoribosylamino)uracil reductase: ribD (HFELIS_11050).
Step 3: 5-Amino-6-(5'-phosphoribosylamino)uracil <=> 5-Amino-6-(5'-phospho-D-ribitylamino)uracil. 5-Amino-6-(5'-phospho-D-ribitylamino)uracil + NADP+ <=> 5-Amino-6-(5'-phosphoribosylamino)uracil + NADPH + H+ (R03458, EC 1.1.1.193). Catalysed by diaminohydroxyphosphoribosylaminopyrimidine deaminase / 5-amino-6-(5-phosphoribosylamino)uracil reductase: ribD.
Step 4: 5-Amino-6-(5'-phospho-D-ribitylamino)uracil <=> 5-Amino-6-(1-D-ribitylamino)uracil. Reaction R07280. No gene is listed for this step.
Step 5: New starting compound: D-Ribulose 5-phosphate <=> L-3,4-Dihydroxybutan-2-one 4-phosphate. D-Ribulose 5-phosphate <=> L-3,4-Dihydroxybutan-2-one 4-phosphate + Formate (R07281, EC 4.1.99.12). Catalysed by 3,4-dihydroxy 2-butanone 4-phosphate synthase / GTP cyclohydrolase II: ribA1.
Step 6: 5-Amino-6-(1-D-ribitylamino)uracil + L-3,4-Dihydroxybutan-2-one 4-phosphate <=> 6,7-Dimethyl-8-(D-ribityl)lumazine. 5-Amino-6-(1-D-ribitylamino)uracil + L-3,4-Dihydroxybutan-2-one 4-phosphate <=> 6,7-Dimethyl-8-(D-ribityl)lumazine + 2 H2O + Orthophosphate (R04457, EC 2.5.1.78). Catalysed by 6,7-dimethyl-8-ribityllumazine synthase: ribH (HFELIS_07570).
Step 7: 6,7-Dimethyl-8-(D-ribityl)lumazine <=> Riboflavin. 2 6,7-Dimethyl-8-(D-ribityl)lumazine <=> Riboflavin + 5-Amino-6-(1-D-ribitylamino)uracil (R00066, EC 2.5.1.9). Catalysed by riboflavin synthase: ribA3 (HFELIS_07760).
Step 8: Riboflavin <=> FMN. ATP + Riboflavin <=> ADP + FMN (R00549, EC 2.7.1.26). Catalysed by riboflavin kinase / FMN adenylyltransferase: ribF (HFELIS_11300).
Step 9: FMN <=> FAD. ATP + FMN <=> Diphosphate + FAD (R00161, EC 2.7.7.2). Catalysed by riboflavin kinase / FMN adenylyltransferase: ribF.

Glycolysis (Embden-Meyerhof pathway), glucose => pyruvate (module M00001, partly present):
Step 1: alpha-D-Glucose <=> alpha-D-Glucose 6-phosphate. Reaction R01786 (glk), as in step 1 of module M00549.
Step 2: alpha-D-Glucose 6-phosphate <=> D-Fructose 6-phosphate. Reaction R13199 (pgi1), as in step 9 of module M00004.
Step 3: D-Fructose 6-phosphate <=> D-Fructose 1,6-bisphosphate. Reaction R00756 or R05805. No gene is listed for this step.
Step 4: D-Fructose 1,6-bisphosphate <=> Glycerone phosphate + D-Glyceraldehyde 3-phosphate. Reaction R01068 (fba), as in step 5 of module M00165.
Step 5: Glycerone phosphate <=> D-Glyceraldehyde 3-phosphate. Reaction R01015 (tpiA), as in step 4 of module M00165.
Step 6: D-Glyceraldehyde 3-phosphate <=> 3-Phospho-D-glyceroyl phosphate. Reaction R01061 (gapA), as in step 3 of module M00165.
Step 7: 3-Phospho-D-glyceroyl phosphate <=> 3-Phospho-D-glycerate. Reaction R01512 (pgk), as in step 2 of module M00165.
Step 8: 3-Phospho-D-glycerate <=> 2-Phospho-D-glycerate. 2-Phospho-D-glycerate <=> 3-Phospho-D-glycerate (R01518, EC 5.4.2.12). Catalysed by 2,3-bisphosphoglycerate-independent phosphoglycerate mutase: pgm (HFELIS_09690).
Step 9: 2-Phospho-D-glycerate <=> Phosphoenolpyruvate. 2-Phospho-D-glycerate <=> Phosphoenolpyruvate + H2O (R00658, EC 4.2.1.11). Catalysed by enolase 1/2/3: eno (HFELIS_09740).
Step 10: Phosphoenolpyruvate <=> Pyruvate. Reaction R00200. No gene is listed for this step.

C5 isoprenoid biosynthesis, non-mevalonate pathway (module M00096, partly present):
Step 1: D-Glyceraldehyde 3-phosphate + Pyruvate <=> 1-Deoxy-D-xylulose 5-phosphate. Pyruvate + D-Glyceraldehyde 3-phosphate <=> 1-Deoxy-D-xylulose 5-phosphate + CO2 (R05636, EC 2.2.1.7). Catalysed by 1-deoxy-D-xylulose-5-phosphate synthase: dxs (HFELIS_03080).
Step 2: 1-Deoxy-D-xylulose 5-phosphate <=> 2-C-Methyl-D-erythritol 4-phosphate. 2-C-Methyl-D-erythritol 4-phosphate + NADP+ <=> 1-Deoxy-D-xylulose 5-phosphate + NADPH + H+ (R05688, EC 1.1.1.267). Catalysed by 1-deoxy-D-xylulose-5-phosphate reductoisomerase: dxr (HFELIS_09880).
Step 3: 2-C-Methyl-D-erythritol 4-phosphate <=> 4-(Cytidine 5'-diphospho)-2-C-methyl-D-erythritol. 2-C-Methyl-D-erythritol 4-phosphate + CTP <=> 4-(Cytidine 5'-diphospho)-2-C-methyl-D-erythritol + Diphosphate (R05633, EC 2.7.7.60). Catalysed by 2-C-methyl-D-erythritol 4-phosphate cytidylyltransferase / 2-C-methyl-D-erythritol 2,4-cyclodiphosphate synthase: ispDF (HFELIS_02250).
Step 4: 4-(Cytidine 5'-diphospho)-2-C-methyl-D-erythritol <=> 2-Phospho-4-(cytidine 5'-diphospho)-2-C-methyl-D-erythritol. 4-(Cytidine 5'-diphospho)-2-C-methyl-D-erythritol + ATP <=> 2-Phospho-4-(cytidine 5'-diphospho)-2-C-methyl-D-erythritol + ADP (R05634, EC 2.7.1.148). Catalysed by 4-diphosphocytidyl-2-C-methyl-D-erythritol kinase: ispE (HFELIS_12200).
Step 5: 2-Phospho-4-(cytidine 5'-diphospho)-2-C-methyl-D-erythritol <=> 2-C-Methyl-D-erythritol 2,4-cyclodiphosphate. 2-Phospho-4-(cytidine 5'-diphospho)-2-C-methyl-D-erythritol <=> 2-C-Methyl-D-erythritol 2,4-cyclodiphosphate + CMP (R05637, EC 4.6.1.12). Catalysed by 2-C-methyl-D-erythritol 4-phosphate cytidylyltransferase / 2-C-methyl-D-erythritol 2,4-cyclodiphosphate synthase: ispDF.
Step 6: 2-C-Methyl-D-erythritol 2,4-cyclodiphosphate <=> 1-Hydroxy-2-methyl-2-butenyl 4-diphosphate. 2-C-Methyl-D-erythritol 2,4-cyclodiphosphate + 2 Reduced ferredoxin <=> 1-Hydroxy-2-methyl-2-butenyl 4-diphosphate + H2O + 2 Oxidized ferredoxin (R08689, EC 1.17.7.1). Catalysed by (E)-4-hydroxy-3-methylbut-2-enyl-diphosphate synthase: gcpE (HFELIS_13340). Alternatively: 1-Hydroxy-2-methyl-2-butenyl 4-diphosphate + H2O + Oxidized flavodoxin <=> 2-C-Methyl-D-erythritol 2,4-cyclodiphosphate + Reduced flavodoxin (R10859, EC 1.17.7.3). Catalysed by (E)-4-hydroxy-3-methylbut-2-enyl-diphosphate synthase: gcpE.
Step 7: 1-Hydroxy-2-methyl-2-butenyl 4-diphosphate <=> Isopentenyl diphosphate. 1-Hydroxy-2-methyl-2-butenyl 4-diphosphate + 2 Reduced ferredoxin + 2 H+ <=> Isopentenyl diphosphate + 2 Oxidized ferredoxin + H2O (R05884, EC 1.17.7.4). Catalysed by 4-hydroxy-3-methylbut-2-en-1-yl diphosphate reductase: lytB (HFELIS_09440).
Step 8: Isopentenyl diphosphate <=> Dimethylallyl diphosphate. Reaction R01123. No gene is listed for this step.

Valine/isoleucine biosynthesis, pyruvate => valine / 2-oxobutanoate => isoleucine (module M00019, partly present):
Step 1: Pyruvate <=> (S)-2-Acetolactate. Reaction R00226. No gene is listed for this step.
Step 2: (S)-2-Acetolactate <=> 3-Hydroxy-3-methyl-2-oxobutanoic acid (R05071, EC 1.1.1.86). Catalysed by ketol-acid reductoisomerase: ilvC (HFELIS_10840).
Step 3: 3-Hydroxy-3-methyl-2-oxobutanoic acid => (R)-2,3-Dihydroxy-3-methylbutanoate. (R)-2,3-Dihydroxy-3-methylbutanoate + NADP+ <=> 3-Hydroxy-3-methyl-2-oxobutanoic acid + NADPH + H+ (R04440, EC 1.1.1.86). Catalysed by ketol-acid reductoisomerase: ilvC.
  Alternative to steps 2-3: (S)-2-Acetolactate => (R)-2,3-Dihydroxy-3-methylbutanoate. (R)-2,3-Dihydroxy-3-methylbutanoate + NADP+ <=> (S)-2-Acetolactate + NADPH + H+ (R04439, EC 1.1.1.86). Catalysed by ketol-acid reductoisomerase: ilvC.
Step 4: (R)-2,3-Dihydroxy-3-methylbutanoate <=> 3-Methyl-2-oxobutanoic acid. Reaction R04441. No gene is listed for this step.
Step 5: 3-Methyl-2-oxobutanoic acid <=> L-Valine. L-Valine + 2-Oxoglutarate <=> 3-Methyl-2-oxobutanoic acid + L-Glutamate (R01214, EC 2.6.1.42). Catalysed by branched-chain amino acid aminotransferase: ilvE (HFELIS_13670).
Step 6: New starting compound: 2-Oxobutanoate <=> (S)-2-Aceto-2-hydroxybutanoate. Reaction R08648. No gene is listed for this step.
Step 7: (S)-2-Aceto-2-hydroxybutanoate <=> (R)-3-Hydroxy-3-methyl-2-oxopentanoate (R05069, EC 1.1.1.86). Catalysed by ketol-acid reductoisomerase: ilvC.
Step 8: (R)-3-Hydroxy-3-methyl-2-oxopentanoate => (R)-2,3-Dihydroxy-3-methylpentanoate. (R)-2,3-Dihydroxy-3-methylpentanoate + NADP+ <=> (R)-3-Hydroxy-3-methyl-2-oxopentanoate + NADPH + H+ (R05068, EC 1.1.1.86). Catalysed by ketol-acid reductoisomerase: ilvC.
Step 9: (R)-2,3-Dihydroxy-3-methylpentanoate <=> (S)-3-Methyl-2-oxopentanoic acid. Reaction R05070. No gene is listed for this step.
Step 10: (S)-3-Methyl-2-oxopentanoic acid <=> L-Isoleucine. L-Isoleucine + 2-Oxoglutarate <=> (S)-3-Methyl-2-oxopentanoic acid + L-Glutamate (R02199, EC 2.6.1.42). Catalysed by branched-chain amino acid aminotransferase: ilvE.

Pimeloyl-ACP biosynthesis, BioC-BioH pathway, malonyl-ACP => pimeloyl-ACP (module M00572, partly present):
Step 1: Malonyl-[acyl-carrier protein] <=> Malonyl-[acp] methyl ester. S-Adenosyl-L-methionine + Malonyl-[acyl-carrier protein] <=> S-Adenosyl-L-homocysteine + Malonyl-[acp] methyl ester (R09543, EC 2.1.1.197). Catalysed by malonyl-CoA O-methyltransferase: bioC (HFELIS_10100).
Step 2: Malonyl-[acp] methyl ester <=> 3-Ketoglutaryl-[acp] methyl ester. Malonyl-[acp] methyl ester + Malonyl-[acyl-carrier protein] <=> 3-Ketoglutaryl-[acp] methyl ester + CO2 + Acyl-carrier protein (R10115, EC 2.3.1.179). Catalysed by 3-oxoacyl-[acyl-carrier-protein] synthase II: fabF.
Step 3: 3-Ketoglutaryl-[acp] methyl ester <=> 3-Hydroxyglutaryl-[acp] methyl ester. 3-Ketoglutaryl-[acp] methyl ester + NADPH + H+ <=> 3-Hydroxyglutaryl-[acp] methyl ester + NADP+ (R10116, EC 1.1.1.100). Catalysed by 3-oxoacyl-[acyl-carrier protein] reductase: HFELIS_00110, fabG (HFELIS_04020).
Step 4: 3-Hydroxyglutaryl-[acp] methyl ester <=> Enoylglutaryl-[acp] methyl ester. 3-Hydroxyglutaryl-[acp] methyl ester <=> Enoylglutaryl-[acp] methyl ester + H2O (R10117, EC 4.2.1.59). Catalysed by 3-hydroxyacyl-[acyl-carrier-protein] dehydratase: HFELIS_06990.
Step 5: Enoylglutaryl-[acp] methyl ester <=> Glutaryl-[acp] methyl ester. Reaction R10118. No gene is listed for this step.
Step 6: Glutaryl-[acp] methyl ester <=> 3-Ketopimeloyl-[acp] methyl ester. Glutaryl-[acp] methyl ester + Malonyl-[acyl-carrier protein] <=> 3-Ketopimeloyl-[acp] methyl ester + CO2 + Acyl-carrier protein (R10119, EC 2.3.1.179). Catalysed by 3-oxoacyl-[acyl-carrier-protein] synthase II: fabF.
Step 7: 3-Ketopimeloyl-[acp] methyl ester <=> 3-Hydroxypimeloyl-[acp] methyl ester. 3-Ketopimeloyl-[acp] methyl ester + NADPH + H+ <=> 3-Hydroxypimeloyl-[acp] methyl ester + NADP+ (R10120, EC 1.1.1.100). Catalysed by 3-oxoacyl-[acyl-carrier protein] reductase: HFELIS_00110, fabG.
Step 8: 3-Hydroxypimeloyl-[acp] methyl ester <=> Enoylpimeloyl-[acp] methyl ester. 3-Hydroxypimeloyl-[acp] methyl ester <=> Enoylpimeloyl-[acp] methyl ester + H2O (R10121, EC 4.2.1.59). Catalysed by 3-hydroxyacyl-[acyl-carrier-protein] dehydratase: HFELIS_06990.
Step 9: Enoylpimeloyl-[acp] methyl ester <=> Pimeloyl-[acyl-carrier protein] methyl ester. Reaction R10122. No gene is listed for this step.
Step 10: Pimeloyl-[acyl-carrier protein] methyl ester <=> Pimeloyl-[acyl-carrier protein]. Reaction R09725. No gene is listed for this step.

Methylcitrate cycle (module M00982, partly present):
Step 1: Oxaloacetate + Propanoyl-CoA <=> 2-Methylcitrate. 2-Methylcitrate + CoA <=> Propanoyl-CoA + Oxaloacetate + H2O (R00931, EC 2.3.3.5). Catalysed by 2-methylcitrate synthase: HFELIS_09400.
Step 2: 2-Methylcitrate <=> 2-Methyl-trans-aconitate. Reaction R11263. No gene is listed for this step.
